# De Novo Triacylglycerol Biosynthesis TG(20:0/i-21:0/a-15:0) (PW142528)

Organism: Mus musculus
Category: Metabolic
Propagated by homology from PW035246

## Description
A triglyceride (TG, triacylglycerol, TAG, or triacylglyceride) is an ester derived from glycerol and three fatty acids. Triglycerides are the main constituents of body fat in humans and other animals, as well as vegetable fat. They are also present in the blood to enable the bidirectional transference of adipose fat and blood glucose from the liver, and are a major component of human skin oils. (Wikipedia) De novo biosynthesis of triglycerides is also known as the phosphatidic acid pathway, and it is mainly associated with the liver and adipose tissue. All membrane-localized enzymes are coloured dark green in the image. First, dihydroxyacetone phosphate (or glycerone phosphate) from glycolysis is used by the cytosolic enzyme glycerol-3-phosphate dehydrogenase [NAD(+)] to synthesize sn-glycerol 3-phosphate. Second, the mitochondrial outer membrane enzyme glycerol-3-phosphate acyltransferase esterifies an acyl-group to the sn-1 position of sn-glycerol 3-phosphate to form 1-acyl-sn-glycerol 3-phosphate (lysophosphatidic acid or LPA). The next three steps are localized to the endoplasmic reticulum membrane. The enzyme 1-acyl-sn-glycerol-3-phosphate acyltransferase converts LPA into phosphatidic acid (1,2-diacyl-sn-glycerol 3-phosphate) by esterifying an acyl-group to the sn-2 position of the glycerol backbone. Next, magnesium-dependent phosphatidate phosphatase catalyzes the conversion of phosphatidic acid into diacylglycerol. Last, the enzyme diacylglycerol O-acyltransferase synthesizes triacylglycerol from diacylglycerol and a fatty acyl-CoA.

## Proteins
Glycerol-3-phosphate dehydrogenase [NAD(+)], cytoplasmic (Gpd1, P13707); Glycerol-3-phosphate dehydrogenase [NAD(+)], cytoplasmic (Gpd1, Q5DTS5); Glycerol-3-phosphate acyltransferase; 1-acyl-sn-glycerol-3-phosphate acyltransferase

## Genes in the diagram
Gpam, Agpat1, Lpin1, Dgat1

## Metabolites
Anteisopentadecanoyl-CoA; Coenzyme A; DG(20:0/i-21:0/0:0); Dihydroxyacetone phosphate; Eicosanoyl-CoA; Glycerol 3-phosphate; Hydrogen Ion; Isoheneicosanoyl-CoA; LysoPA(20:0/0:0); NAD; NADH; PA(20:0/i-21:0); Phosphate; TG(20:0/i-21:0/a-15:0); Water

## Reactions among these elements
1. Dihydroxyacetone phosphate + NADH => Glycerol 3-phosphate + NAD; catalysed by Glycerol-3-phosphate dehydrogenase [NAD(+)], cytoplasmic (Gpd1)
2. Eicosanoyl-CoA + Glycerol 3-phosphate => Coenzyme A + LysoPA(20:0/0:0); catalysed by Glycerol-3-phosphate acyltransferase (Gpam)
3. LysoPA(20:0/0:0) + Isoheneicosanoyl-CoA => Coenzyme A + PA(20:0/i-21:0); catalysed by 1-Acyl-sn-glycerol-3-phosphate acyltransferase (Agpat2)
4. PA(20:0/i-21:0) + Water => DG(20:0/i-21:0/0:0) + Phosphate; catalysed by Phosphatidate phosphatase (Lpin1)
5. DG(20:0/i-21:0/0:0) + Anteisopentadecanoyl-CoA => TG(20:0/i-21:0/a-15:0) + Coenzyme A; catalysed by Diacylglycerol O-acyltransferase